One carbon pool by folate in Chlamydophila pneumoniae J138
Subsystem of Path2Models BMID000000141010, a genome-scale metabolic model of Chlamydophila pneumoniae J138. It holds 22 reactions and 8 genes.
The model assigns no subsystems; reactions are grouped by the KEGG pathway of their KEGG reaction, so a group may be only a fragment of its pathway. Arrows are two-way because the pipeline did not curate directions.

reaction | equation | compartment | EC | gene rule | PMID
MNXR2619_i: 5,10-Methylenetetrahydrofolate:glycine hydroxymethyltransferase | (6R)-5,10-methylenetetrahydrofolate + H2O + glycine ⇌ L-serine + (6S)-5,6,7,8-tetrahydrofolate | intracellular | 2.1.2.1 | CPj0521 or MetaCyc_GH8N_530_MONOMER | -
MNXR14705_i: 5,6,7,8-tetrahydrofolate:NAD+ oxidoreductase | H(+) + NADH(2-) + dihydrofolate(2-) ⇌ (6S)-5,6,7,8-tetrahydrofolate + NAD(+) | intracellular | 1.5.1.3 | CPj0759 | -
MNXR14999_i: dihydrofolate:NAD+ oxidoreductase | H(+) + NADH(2-) + folate ⇌ dihydrofolate(2-) + NAD(+) | intracellular | 1.5.1.3 | CPj0759 | -
MNXR1561_i: 5,6,7,8-tetrahydrofolate:NADP+ oxidoreductase | H(+) + dihydrofolate(2-) + NADPH ⇌ NADP(+) + (6S)-5,6,7,8-tetrahydrofolate | intracellular | 1.5.1.3 | CPj0759 or MetaCyc_GH8N_785_MONOMER | -
MNXR2269_i: dihydrofolate:NADP+ oxidoreductase | H(+) + NADPH + folate ⇌ dihydrofolate(2-) + NADP(+) | intracellular | 1.5.1.3 | CPj0759 | -
MNXR5095_i: 5,10-Methylenetetrahydrofolate:dUMP C-methyltransferase | (6R)-5,10-methylenetetrahydrofolate + dUMP ⇌ dTMP + dihydrofolate(2-) | intracellular | 2.1.1.45 | - | -
MNXR3642_i: 5,10-methylenetetrahydrofolate:NADP+ oxidoreductase | (6R)-5,10-methylenetetrahydrofolate + NADP(+) ⇌ (6R)-5,10-methenyltetrahydrofolate + NADPH | intracellular | 1.5.1.5 | CPj0335 or MetaCyc_GH8N_346_MONOMER | -
MNXR3641_i: 5,10-Methenyltetrahydrofolate 5-hydrolase (decyclizing) | H2O + (6R)-5,10-methenyltetrahydrofolate ⇌ H(+) + 10-formyltetrahydrofolate(2-) | intracellular | 3.5.4.9, 6.3.4.3 | CPj0335 or MetaCyc_GH8N_346_MONOMER | -
MNXR55425_i: 10-Formyltetrahydrofolate:L-methionyl-tRNA N-formyltransferase | (6S)-5,6,7,8-tetrahydrofolate + N-formylmethionyl-tRNA(fMet) ⇌ 10-formyltetrahydrofolate(2-) + Met-tRNA(Met) | intracellular | 2.1.2.9 | CPj0649 | -
MNXR2317_i: 10-Formyltetrahydrofolate amidohydrolase | H2O + 10-formyltetrahydrofolate(2-) ⇌ H(+) + formate + (6S)-5,6,7,8-tetrahydrofolate | intracellular | 3.5.1.10 | - | -
MNXR2319_i: Formate:tetrahydrofolate ligase (ADP-forming) | ATP + formate + (6S)-5,6,7,8-tetrahydrofolate ⇌ 10-formyltetrahydrofolate(2-) + ADP + phosphate | intracellular | 3.5.4.9, 6.3.4.3 | - | -
MNXR2551_i: 10-Formyltetrahydrofolate:5'-phosphoribosylglycinamide formyltransferase | H(+) + N(2)-formyl-N(1)-(5-phospho-D-ribosyl)glycinamide(2-) + (6S)-5,6,7,8-tetrahydrofolate ⇌ 10-formyltetrahydrofolate(2-) + N(1)-(5-phospho-D-ribosyl)glycinamide(1-) | intracellular | 2.1.2.2 | - | -
MNXR14706_i: 5,6,7,8-tetrahydrofolate:NAD+ oxidoreductase | 2 H(+) + 2 NADH(2-) + folate ⇌ (6S)-5,6,7,8-tetrahydrofolate + 2 NAD(+) | intracellular | 1.5.1.3 | CPj0759 | -
MNXR3643_i: 5,10-methylenetetrahydrofolate:NAD+ oxidoreductase | (6R)-5,10-methylenetetrahydrofolate + NAD(+) ⇌ NADH(2-) + (6R)-5,10-methenyltetrahydrofolate | intracellular | 1.5.1.15, 1.5.1.5 | CPj0335 | -
MNXR55443_i: 5-Formyltetrahydrofolate cyclo-ligase (ADP-forming) | H(+) + ATP + 5-Formyltetrahydrofolate ⇌ H(+) + (6R)-5,10-methenyltetrahydrofolate + ADP + phosphate | intracellular | 6.3.3.2 | CPj0763 | -
MNXR3644_i: 5-methyltetrahydrofolate:NAD+ oxidoreductase | H(+) + NADH(2-) + (6R)-5,10-methylenetetrahydrofolate ⇌ 5-methyltetrahydrofolate(2-) + NAD(+) | intracellular | 1.5.1.20 | - | -
MNXR15078_i: Trimethylsulfonium:tetrahydrofolate N-methyltransferase | H(+) + 5-methyltetrahydrofolate(2-) + dimethyl sulfide ⇌ trimethylsulfonium + (6S)-5,6,7,8-tetrahydrofolate | intracellular | 2.1.1.19 | - | -
MNXR14707_i: 5,6,7,8-tetrahydrofolate:NADP+ oxidoreductase | 2 H(+) + 2 NADPH + folate ⇌ 2 NADP(+) + (6S)-5,6,7,8-tetrahydrofolate | intracellular | 1.5.1.3 | CPj0759 | -
MNXR14750_i: 5,10-Methylenetetrahydrofolate:D-alanine 2-hydroxymethyltransferase | D-alanine zwitterion + (6R)-5,10-methylenetetrahydrofolate + H2O ⇌ 2-methylserine zwitterion + (6S)-5,6,7,8-tetrahydrofolate | intracellular | 2.1.2.7 | CPj0521 | -
MNXR55550_i: S-aminomethyldihydrolipoylprotein:(6S)-tetrahydrofolate aminomethyltransferase (ammonia-forming) | NH4(+) + dihydrolipoylprotein + (6R)-5,10-methylenetetrahydrofolate ⇌ (6S)-5,6,7,8-tetrahydrofolate + S(8)-aminomethyldihydrolipoylprotein | intracellular | 2.1.2.10 | CPj0521 | -
MNXR3495_i: 5-Methyltetrahydrofolate:L-homocysteine S-methyltransferase | L-methionine zwitterion + (6S)-5,6,7,8-tetrahydrofolate ⇌ homocysteine zwitterion + 5-methyltetrahydrofolate(2-) | intracellular | 2.1.1.13, 2.1.1.14 | - | -
MNXR8683_i: 5-methyltetrahydrofolate:ferredoxin oxidoreductase | 2 H(+) + 2 reduced ferredoxin + (6R)-5,10-methylenetetrahydrofolate ⇌ 2 oxidized ferredoxin + 5-methyltetrahydrofolate(2-) | intracellular | 1.5.7.1 | - | -

Genes: CPj0521, MetaCyc_GH8N_530_MONOMER, CPj0759, MetaCyc_GH8N_785_MONOMER, CPj0335, MetaCyc_GH8N_346_MONOMER, CPj0763, CPj0649